Purine metabolism in an organism or community that the file does not name
Subsystem of GintestinalisAssemblageADH (maureencarey/paradigm), a genome-scale metabolic model of an organism or community that the file does not name. It holds 8 reactions and 7 genes.
The model file names no subsystems; reactions are grouped by the subsystem or pathway that their identifiers have in BiGG, VMH, KEGG or MetaCyc, so a group may be only a fragment of its pathway.

- 3',5'-Cyclic GMP + H2O => GMP in the cytosol. Guanosine 3',5'-cyclic phosphate 5'-nucleotidohydrolase (EC 3.1.4.35, 3.1.4.17), encoded by DHA2_150867-t26_1-p1.
- GMP + H2O => Guanosine + H+ + Phosphate in the cytosol. GMP-5'-nucleotidase (EC 3.1.3.5), encoded by DHA2_16380-t26_1-p1.
- ATP + Deoxyguanosine => ADP + DGMP + H+ in the cytosol. Deoxyguanosine kinase (EC 2.7.1.113, 2.7.1.145, 2.7.1.74), encoded by DHA2_17451-t26_1-p1.
- ATP + IDP => ADP + ITP in the cytosol. Nucleoside diphosphate kinase  ATPIDP (EC 2.7.4.6), encoded by DHA2_11301-t26_1-p1 or DHA2_14135-t26_1-p1.
- DGDP + H+ + Phosphoenolpyruvate => DGTP + Pyruvate in the cytosol. DGTP:pyruvate 2-O-phosphotransferase, cytosol (EC 2.7.1.40), encoded by DHA2_17143-t26_1-p1.
- Guanosine 3'-diphosphate 5'-triphosphate + H2O => 2 H+ + Phosphate + Guanosine 3',5'-bis(diphosphate) in the cytosol. Guanosine 3'-diphosphate 5'-triphosphate 5'-phosphohydrolase (EC 3.6.1.11, 3.6.1.40), encoded by DHA2_150043-t26_1-p1.
- ATP + Deoxyadenosine => ADP + DAMP + H+ in the cytosol. Deoxyadenosine kinase (EC 2.7.1.145, 2.7.1.76, 2.7.1.74), encoded by DHA2_17451-t26_1-p1.
- DADP + H+ + Phosphoenolpyruvate => DATP + Pyruvate in the cytosol. DATP:pyruvate O2-phosphotransferase Purine metabolism EC:2.7.1.40, no gene assigned.

Genes: DHA2_150867-t26_1-p1, DHA2_16380-t26_1-p1, DHA2_17451-t26_1-p1, DHA2_11301-t26_1-p1, DHA2_14135-t26_1-p1, DHA2_17143-t26_1-p1, DHA2_150043-t26_1-p1